One subsystem of AGORA2 Helicobacter pylori Shi169, a genome-scale metabolic model of Helicobacter pylori Shi169, version 2.01: 13 reactions and 17 genes.
Reactions are grouped by the subsystem they have in other AGORA2 strains.

1. Lysine biosynthesis AAA pathway 2/AcetylCoA to Lysine
   N2-Acetyl-L-aminoadipyl-delta-phosphate + Nicotinamide adenine dinucleotide phosphate - reduced => N2-Acetyl-L-aminoadipate semialdehyde + Nicotinamide adenine dinucleotide phosphate + hydrogenphosphate  (cytoplasm)
   Genes: HPSH169_RS05780 or WP_000860913.1
   MetaNetX MNXR22677

2. N2-(D-1-carboxylethyl)-L-lysine:NADP+ oxidoreductase (L-lysine-forming)
   Water + Lysopine + Nicotinamide adenine dinucleotide phosphate <=> proton + L-lysine + Nicotinamide adenine dinucleotide phosphate - reduced + Pyruvate  (cytoplasm)
   Genes: WP_000404526.1 or HPSH169_RS05615

3. lysine decarboxylase, EC 4.1.1.18
   proton + L-lysine => 1,5-Diaminopentane + Carbon dioxide  (cytoplasm)
   Genes: HPSH169_RS04975 or WP_001158611.1
   MetaNetX MNXR3346

4. 4-hydroxy-tetrahydrodipicolinate synthase
   L-Aspartate 4-semialdehyde + Pyruvate <=> 4-hydroxy-tetrahydrodipicolinate + Water + proton  (cytoplasm)
   Genes: 1163741.3.473.peg

5. 4-hydroxy-tetrahydrodipicolinate reductase
   4-hydroxy-tetrahydrodipicolinate + proton + Nicotinamide adenine dinucleotide - reduced <=> Water + Nicotinamide adenine dinucleotide + 2,3,4,5-Tetrahydrodipicolinate  (cytoplasm)
   Genes: 1163741.3.525.peg

6. tetrahydrodipicolinate succinylase, EC 2.3.1.117
   Water + Succinyl-CoA + 2,3,4,5-Tetrahydrodipicolinate => Coenzyme A + N-Succinyl-2-L-amino-6-oxoheptanedioate  (cytoplasm)
   Genes: 1163741.3.643.peg
   MetaNetX MNXR5036

7. succinyldiaminopimelate transaminase, EC 2.6.1.17
   2-Oxoglutarate + N-Succinyl-LL-2,6-diaminoheptanedioate <=> L-glutamate + N-Succinyl-2-L-amino-6-oxoheptanedioate  (cytoplasm)
   Genes: 1163741.3.641_9.peg
   MetaNetX MNXR32377

8. N6-(L-1,3-Dicarboxypropyl)-L-lysine:NAD+ oxidoreductase
   Water + Nicotinamide adenine dinucleotide + L-saccharopinate(1-) <=> L-allysine + L-glutamate + proton + Nicotinamide adenine dinucleotide - reduced  (cytoplasm)
   Genes: WP_000557259.1
   MetaNetX MNXR70279

9. N-acetyl-L,L-diaminopimelate deacetylase, EC 3.5.1.47
   Water + N6-Acetyl-LL-2,6-diaminoheptanedioate <=> LL-2,6-Diaminoheptanedioate + Acetate  (cytoplasm)
   Genes: 1163741.3.582_17.peg
   MetaNetX MNXR6536

10. diaminopimelate epimerase, EC 5.1.1.7
   LL-2,6-Diaminoheptanedioate <=> meso-2,6-Diaminoheptanedioate  (cytoplasm)
   Genes: WP_000232459.1 or HPSH169_RS02835
   MetaNetX MNXR1432

11. diaminopimelate decarboxylase, EC 4.1.1.20
   meso-2,6-Diaminoheptanedioate + proton => Carbon dioxide + L-lysine  (cytoplasm)
   Genes: 1163741.3.469_21.peg
   MetaNetX MNXR1430

12. succinyl-diaminopimelate desuccinylase, EC 3.5.1.18
   Water + N-Succinyl-LL-2,6-diaminoheptanedioate => LL-2,6-Diaminoheptanedioate + Succinate  (cytoplasm)
   Genes: 1163741.3.248.peg
   MetaNetX MNXR4792

13. rxn01421
   2-oxoadipate(2-) + Nicotinamide adenine dinucleotide + Ammonium <=> 2-aminomuconate(2-) + Water + proton + Nicotinamide adenine dinucleotide - reduced  (cytoplasm)
   Genes: WP_001169361.1

Genes: 1163741.3.525.peg, 1163741.3.473.peg, HPSH169_RS05780, WP_000860913.1, WP_000404526.1, HPSH169_RS05615, 1163741.3.582_17.peg, 1163741.3.469_21.peg, WP_000232459.1, HPSH169_RS02835, HPSH169_RS04975, WP_001158611.1, WP_000557259.1, 1163741.3.248.peg, 1163741.3.641_9.peg, 1163741.3.643.peg, WP_001169361.1

Subsystem: Lysine metabolism